Tetrahydromethanopterin Biosynthesis in an organism or community that the file does not name
Subsystem of 2015_07_22_model (marichards/methanococcus), a genome-scale metabolic model of an organism or community that the file does not name. It holds 19 reactions and 7 genes.

1. MptA
   H2O + GTP -> H + Formate + PPi + 7,8-dihydronepterin_2_3-cyclicphosphate  (cytosol)
   Genes: mmp0034

2. 7,8-dihydronepterin 2' :3'-cyclicphosphate hydrolase (rxn10490_c0)
   H2O + 7,8-dihydronepterin_2_3-cyclicphosphate -> Dihydroneopterin_phosphate  (cytosol)
   Genes: mmp0230

3. Dihydroneopterin monophosphate dephosphorylase (rxn03168_c0), EC 3.6.1.-
   H2O + Dihydroneopterin_phosphate <-> H + Phosphate + Dihydroneopterin  (cytosol)

4. Dihydroneopterin aldolase (rxn02504_c0), EC 4.1.2.25
   Dihydroneopterin <-> 6-hydroxymethyl_dihydropterin + Glycolaldehyde  (cytosol)
   Genes: mmp0243

5. ATP:2-amino-4-hydroxy-6-hydroxymethyl-7,8-dihydropteridine (rxn02503_c0), EC 2.7.6.3
   ATP + 6-hydroxymethyl_dihydropterin <-> AMP + 2-Amino-4-hydroxy-6-hydroxymethyl-7-8-dihydropteridinediphosphate  (cytosol)
   Genes: mmp0579

6. 7,8 dihydropteroate synthase (methanopterin) (rxn10491_c0)
   2-Amino-4-hydroxy-6-hydroxymethyl-7-8-dihydropteridinediphosphate + 4-(B-D-ribofuranosyl)aminobenzene_5-phosphate <-> PPi + 7,8-dihydropterin-6-ylmethyl-4-(B-D-ribofuranosyl)_aminobenzene_5-phosphate  (cytosol)

7. Tetrahydromethanopterin synthase (H4MPTs)
   H2O + 2 NADH + 2 ATP + 2 S-Adenosyl-L-methionine + PRPP + 7,8-dihydropterin-6-ylmethyl-4-(B-D-ribofuranosyl)_aminobenzene_5-phosphate + (S)-2-Hydroxyglutarate <-> Phosphate + 2 NAD + 2 ADP + 2 PPi + 2 S-Adenosyl-homocysteine + H4MPT  (cytosol)

8. (S)-alpha-hydroxyglutarate dehydrogenase (rxn10432_c0), EC 1.1.1.399, 1.1.1.95
   H + NADH + 2-Oxoglutarate <-> NAD + (S)-2-Hydroxyglutarate  (cytosol)

9. fructose-bisphoshate oxidase (rxn10520_c0)
   NAD + D-fructose-1_6-bisphosphate <-> 3 H + NADH + 4-ketofructose_1,6-bisphosphate  (cytosol)

10. 4-ketofructose_1,6-biphosphate synthase (rxn10422_c0)
   4-ketofructose_1,6-bisphosphate <-> Phosphate + 4,5-diketo-6-deoxyfructose_1-phosphate  (cytosol)

11. 6-deoxy-5-ketofructose 1-phosphate synthase (rxn10494_c0)
   H + NADH + 4,5-diketo-6-deoxyfructose_1-phosphate <-> NAD + 6-deoxy-5-ketofructose-1-phosphate  (cytosol)

12. ADTH synthase (ADTHs)
   L-Aspartate4-semialdehyde + 6-deoxy-5-ketofructose-1-phosphate -> 2-amino-2,3,7-trideoxy-D-lyxo-hept-6-ulosonate + Hydroxypyruvaldehyde_phosphate  (cytosol)
   Genes: mmp0686

13. ADTH oxidoreductase (ADTHOR)
   H + H2O + NAD + 2-amino-2,3,7-trideoxy-D-lyxo-hept-6-ulosonate <-> NADH + NH3 + 3-Dehydroquinate  (cytosol)
   Genes: mmp0006

14. 3-dehydroquinate aminotransferase (3DHQAT)
   NH3 + 3-Dehydroquinate <-> H + H2O + 4-Amino-3-Dehydroquinate  (cytosol)

15. 4-aminodehydroshikimate synthase (4ADSs)
   4-Amino-3-Dehydroquinate <-> H2O + 4-Amino-3-Dehydroshikimate  (cytosol)

16. 4-aminoshikimate dehydrogenase (4ASDH)
   H + NADH + 4-Amino-3-Dehydroshikimate <-> NAD + 4-Aminoshikimate  (cytosol)

17. 4-aminoshikimate dehydratase (4ASDHT)
   4-Aminoshikimate <-> H2O + 4-amino-3-hydroxycyclohexa-1,5-diene-1-carboxylate  (cytosol)

18. 4-aminobenzoic acid synthase (ABEEs)
   4-amino-3-hydroxycyclohexa-1,5-diene-1-carboxylate <-> H2O + ABEE  (cytosol)

19. beta-ribofuranosylaminobenzene 5'-phosphate synthase (rxn10446_c0)
   PRPP + ABEE <-> CO2 + PPi + 4-(B-D-ribofuranosyl)aminobenzene_5-phosphate  (cytosol)
   Genes: mmp0279